One subsystem of KBase model GCF_000754275.1, a genome-scale metabolic model of Pasteurella multocida: 10 reactions and 1 gene.
The model file names no subsystems; reactions are grouped by the subsystem or pathway that their identifiers have in BiGG, VMH, KEGG or MetaCyc, so a group may be only a fragment of its pathway.

1. LPS heptose kinase I (LPS core synthesis)
   ATP + heptosyl-heptosyl-kdo2-lipidA → ADP + 4 H+ + phospho-heptosyl-heptosyl-kdo2-lipidA  (cytosol)

2. heptosyltransferase III (LPS core synthesis)
   ADP-L-glycero-D-manno-heptose + phospho-heptosyl-heptosyl-kdo2-lipidA → ADP + heptosyl-phospho-heptosyl-heptosyl-kdo2-lipidA  (cytosol)

3. LPS heptose kinase II (LPS core synthesis)
   ATP + heptosyl-phospho-heptosyl-heptosyl-kdo2-lipidA → ADP + H+ + phospho-heptosyl-phospho-heptosyl-heptosyl-kdo2-lipidA  (cytosol)

4. 3-deoxy-D-manno-octulosonic acid transferase III (LPS core biosynthesis)
   CMP-KDO + phospho-heptosyl-phospho-heptosyl-heptosyl-kdo2-lipidA → CMP + H+ + kdo-phospho-heptosyl-phospho-heptosyl-heptosyl-kdo2-lipidA  (cytosol)

5. rhamnosyltransferase I (LPS core biosynthesis)
   4 H+ + dTDP-rhamnose + kdo-phospho-heptosyl-phospho-heptosyl-heptosyl-kdo2-lipidA → dTDP + inner core oligosaccharide lipid A  (cytosol)

6. glucosyltransferase I (LPS core synthesis)
   UDP-glucose + inner core oligosaccharide lipid A → UDP + 4 H+ + glucosyl-inner core oligosaccharide lipid A  (cytosol)

7. galactosyltransferase I (LPS core synthesis)
   UDP-glucose + glucosyl-inner core oligosaccharide lipid A → UDP + galactosyl-glucosyl-inner core oligosaccharide lipid A  (cytosol)

8. glucosyltransferase II (LPS core synthesis)
   UDP-glucose + galactosyl-glucosyl-inner core oligosaccharide lipid A → UDP + glucosyl-galactosyl-glucosyl-inner core oligosaccharide lipid A  (cytosol)

9. glucosyltransferase III (LPS core synthesis)
   UDP-glucose + glucosyl-galactosyl-glucosyl-inner core oligosaccharide lipid A ⇌ UDP + glucosyl-glucosyl-galactosyl-glucosyl-inner core oligosaccharide lipid A  (cytosol)
   Genes: DR93_RS04050

10. heptosyltransferase IV (LPS core synthesis)
   ADP-L-glycero-D-manno-heptose + glucosyl-glucosyl-galactosyl-glucosyl-inner core oligosaccharide lipid A → ADP + core oligosaccharide lipid A  (cytosol)

Subsystem: Lipopolysaccharide Biosynthesis / Recycling